L_lactis_NZ9000 (DriesClose/Validation-PaRMMoSaHN): ribose phosphorylation
Organism: an organism or community that the file does not name
3 reactions and 2 genes.

reaction | equation | compartment | EC | gene rule | PMID
rxn00772_c0: ATP:D-ribose 5-phosphotransferase | ATP + D-Ribose → H+ + ADP + ribose-5-phosphate | cytosol | 2.7.1.15 | KDHFCO_04135 | -
rxn01987_c0: Deoxyribokinase | ATP + Thyminose → H+ + ADP + deoxyribose-5-phosphate | cytosol | 2.7.1.15 | KDHFCO_04135 | -
rxn11775_c0: D-ribose pyranase | Ribose ⇌ beta-D-Ribofuranose | cytosol | 5.4.99.62 | KDHFCO_04140 | -